A KEGG organism pathway
Organism: Burkholderia thailandensis MSMB121 (Prokaryotes > Bacteria > Betaproteobacteria > Burkholderia)
The steps and any description are KEGG's general ones. This genome's genes are matched to them by orthology.

[Reactions]
- UDP-glucose => UDP-glucuronate. UDP-glucose + H2O + 2 NAD+ <=> UDP-glucuronate + 2 NADH + 2 H+ (R00286, EC 1.1.1.22). Catalysed by UDPglucose 6-dehydrogenase: BTI_1114, BTI_5160.
- L-Gulonate <=> L-Gulono-1,4-lactone. L-Gulono-1,4-lactone + H2O <=> L-Gulonate (R02933, EC 3.1.1.17). Catalysed by gluconolactonase: BTI_4717.
- D-Glucuronolactone <=> D-Glucarate. D-Glucuronolactone + NAD+ + 2 H2O <=> D-Glucarate + NADH + H+ (R02957, EC 1.2.1.3). Catalysed by aldehyde dehydrogenase (NAD+): BTI_1765, BTI_2813.
- D-Glucarate <=> 5-Dehydro-4-deoxy-D-glucarate. D-Glucarate <=> 5-Dehydro-4-deoxy-D-glucarate + H2O (R02752, EC 4.2.1.40). Catalysed by glucarate dehydratase: gudD (BTI_3531), gudD (BTI_3532).
- 5-Dehydro-4-deoxy-D-glucarate <=> 2,5-Dioxopentanoate. 5-Dehydro-4-deoxy-D-glucarate <=> 2,5-Dioxopentanoate + H2O + CO2 (R02279, EC 4.2.1.41). Catalysed by 5-dehydro-4-deoxyglucarate dehydratase: kdgD (BTI_3535).
- 2,5-Dioxopentanoate <=> 2-Oxoglutarate. 2,5-Dioxopentanoate + NADP+ + H2O <=> 2-Oxoglutarate + NADPH + H+ (R00264, EC 1.2.1.26, 1.2.1.3). Catalysed by aldehyde dehydrogenase (NAD+): BTI_1765, BTI_2813; 2,5-dioxopentanoate dehydrogenase: BTI_3534, BTI_4402, BTI_4718, BTI_5589.
- 5-Dehydro-4-deoxy-D-glucarate <=> 2-Hydroxy-3-oxopropanoate + Pyruvate. 5-Dehydro-4-deoxy-D-glucarate <=> Pyruvate + 2-Hydroxy-3-oxopropanoate (R02754, EC 4.1.2.20). Catalysed by 2-dehydro-3-deoxyglucarate aldolase: garL (BTI_3579).
- 2-Hydroxy-3-oxopropanoate + Pyruvate <=> 2-Dehydro-3-deoxy-D-glucarate (R03277, EC 4.1.2.20). Catalysed by 2-dehydro-3-deoxyglucarate aldolase: garL.
- D-Glucarate <=> 2-Dehydro-3-deoxy-D-glucarate. D-Glucarate <=> 2-Dehydro-3-deoxy-D-glucarate + H2O (R08056, EC 4.2.1.40). Catalysed by glucarate dehydratase: gudD.
- 2-Dehydro-3-deoxy-L-arabinonate <=> 2,5-Dioxopentanoate. 2-Dehydro-3-deoxy-L-arabinonate <=> 2,5-Dioxopentanoate + H2O (R02278, EC 4.2.1.43). Catalysed by 2-keto-3-deoxy-L-arabinonate dehydratase: araD (BTI_5591).
- D-Galacturonate => D-Galactaro-1,5-lactone. D-Galacturonate + NAD+ <=> D-Galactaro-1,5-lactone + NADH + H+ (R10841, EC 1.1.1.203). Catalysed by uronate dehydrogenase: BTI_3529.
- L-Arabinose <=> L-Arabinono-1,4-lactone. L-Arabinose + NAD+ <=> L-Arabinono-1,4-lactone + NADH + H+ (R01757, EC 1.1.1.376). Catalysed by L-arabinose 1-dehydrogenase: BTI_5592.
- L-Arabinono-1,4-lactone <=> L-Arabinonate. L-Arabinono-1,4-lactone + H2O <=> L-Arabinonate (R02526, EC 3.1.1.15). Catalysed by L-arabinonolactonase: BTI_5596.
- L-Arabinonate <=> 2-Dehydro-3-deoxy-L-arabinonate. L-Arabinonate <=> 2-Dehydro-3-deoxy-L-arabinonate + H2O (R02522, EC 4.2.1.25). Catalysed by L-arabonate dehydrase: BTI_5588.
- D-Galactarate <=> 5-Dehydro-4-deoxy-D-glucarate. D-Galactarate <=> 5-Dehydro-4-deoxy-D-glucarate + H2O (R05608, EC 4.2.1.42). Catalysed by galactarate dehydratase: garD (BTI_3530).
- L-Arabinose <=> L-Arabinono-1,4-lactone. L-Arabinose + NADP+ <=> L-Arabinono-1,4-lactone + NADPH + H+ (R10787, EC 1.1.1.376). Catalysed by L-arabinose 1-dehydrogenase: BTI_5592.

This pathway is Ascorbate and aldarate metabolism - Burkholderia thailandensis MSMB121.
KEGG pathway btd00053
Class: Metabolism > Carbohydrate metabolism
